Glycolysis / Gluconeogenesis in Neisseria meningitidis (strain alpha14)
Subsystem of Path2Models BMID000000140349, a genome-scale metabolic model of Neisseria meningitidis (strain alpha14). It holds 38 reactions and 46 genes.
The model assigns no subsystems; reactions are grouped by the KEGG pathway of their KEGG reaction, so a group may be only a fragment of its pathway. Arrows are two-way because the pipeline did not curate directions.

reaction | equation | compartment | EC | gene rule | PMID
MNXR2184_i: D-fructose-1,6-bisphosphate D-glyceraldehyde-3-phosphate-lyase (glycerone-phosphate-forming) | D-fructofuranose 1,6-bisphosphate(4-) ⇌ D-glyceraldehyde 3-phosphate + glycerone phosphate | intracellular | 4.1.2.13 | NMO_0297 or MetaCyc_GJMX_300_MONOMER | -
MNXR2549_i: D-glyceraldehyde-3-phosphate:NAD+ oxidoreductase (phosphorylating) | H(+) + NADH(2-) + 3-phosphonato-D-glyceroyl phosphate(4-) ⇌ D-glyceraldehyde 3-phosphate + NAD(+) + phosphate | intracellular | 1.2.1.12, 1.2.1.13, 1.2.1.59 | NMO_0018 or NMO_1833 or MetaCyc_GJMX_19_MONOMER or MetaCyc_GJMX_1836_MONOMER | -
MNXR5115_i: D-glyceraldehyde-3-phosphate aldose-ketose-isomerase | glycerone phosphate ⇌ D-glyceraldehyde 3-phosphate | intracellular | 5.3.1.1 | NMO_0281 or MetaCyc_GJMX_284_MONOMER | -
MNXR2550_i: D-glyceraldehyde-3-phosphate:NADP+ oxidoreductase (phosphorylating) | H(+) + 3-phosphonato-D-glyceroyl phosphate(4-) + NADPH ⇌ NADP(+) + D-glyceraldehyde 3-phosphate + phosphate | intracellular | 1.2.1.13, 1.2.1.59 | NMO_0018 or NMO_1833 | -
MNXR649_i: Ethanol:NADP+ oxidoreductase | H(+) + NADPH + acetaldehyde ⇌ ethanol + NADP(+) | intracellular | 1.1.1.1, 1.1.1.184, 1.1.1.191, 1.1.1.2, 1.1.1.21, 1.1.1.215, 1.1.1.263, 1.1.1.265, 1.1.1.283, 1.1.1.71, 1.1.1.72, 1.1.1.79, 1.1.1.91 | NMO_0428 or NMO_1145 | -
MNXR648_i: ethanol:NAD+ oxidoreductase | H(+) + NADH(2-) + acetaldehyde ⇌ ethanol + NAD(+) | intracellular | 1.1.1.1, 1.1.1.6, 1.1.1.71, 1.1.1.78 | NMO_0428 or NMO_1145 or MetaCyc_GJMX_430_MONOMER or MetaCyc_GJMX_1139_MONOMER | -
MNXR59803_i: ethanol:cytochrome c oxidoreductase | 2 H(+) + 2 ferrocytochrome c + acetaldehyde ⇌ 2 ferricytochrome c + ethanol | intracellular | 1.1.2.8 | NMO_0428 or NMO_1145 | -
MNXR61040_i: ethanol:cytochrome c oxidoreductase | 2 H(+) + 2 a reduced cytochrome cL + acetaldehyde ⇌ ethanol + 2 Cytochrome cL | intracellular | 1.1.2.7 | NMO_0428 or NMO_1145 | -
MNXR60456_i: enzyme N6-(dihydrolipoyl)lysine:NAD+ oxidoreductase | H(+) + NADH(2-) + Enzyme N6-(lipoyl)lysine ⇌ dihydrolipoylprotein + NAD(+) | intracellular | 1.8.1.4 | NMO_0844 or NMO_0853 or NMO_1181 or NMO_0851 or NMO_0852 or NMO_1179 or NMO_1180 | -
MNXR15075_i: acetyl-CoA:enzyme N6-(dihydrolipoyl)lysine S-acetyltransferase | dihydrolipoylprotein + acetyl-CoA(4-) ⇌ CoA + [Dihydrolipoyllysine-residue acetyltransferase] S-acetyldihydrolipoyllysine | intracellular | 2.3.1.12 | NMO_1180 or NMO_0844 or NMO_0853 or NMO_1179 or NMO_1181 | -
MNXR59470_i: R03270 | H(+) + [Dihydrolipoyllysine-residue acetyltransferase] S-acetyldihydrolipoyllysine + Thiamine diphosphate ⇌ 2-Hydroxyethyl-ThPP + Enzyme N6-(lipoyl)lysine | intracellular | 1.2.4.1 | NMO_1179 or NMO_0844 or NMO_0853 or NMO_1180 or NMO_1181 | -
MNXR59103_i: pyruvate:thiamin diphosphate acetaldehydetransferase (decarboxylating) | H(+) + H(+) + pyruvate + Thiamine diphosphate ⇌ CO(2) + 2-Hydroxyethyl-ThPP | intracellular | 1.2.4.1, 2.2.1.6, 4.1.1.1 | NMO_1179 or NMO_1387 or NMO_1388 or NMO_0844 or NMO_0853 or NMO_1180 or NMO_1181 or MetaCyc_GJMX_1172_MONOMER | -
MNXR56605_i: pyruvate:ferredoxin 2-oxidoreductase (CoA-acetylating) | H(+) + CO(2) + reduced ferredoxin + acetyl-CoA(4-) ⇌ CoA + oxidized ferredoxin + pyruvate | intracellular | 1.2.7.-, 1.2.7.1 | NMO_0844 or NMO_0853 or NMO_1179 or NMO_1180 or NMO_1181 | -
MNXR4545_i: ATP:pyruvate 2-O-phosphotransferase | pyruvate + ATP ⇌ H(+) + ADP + phosphoenolpyruvate | intracellular | 2.7.1.40 | NMO_1938 or NMO_1148 or NMO_0504 or MetaCyc_GJMX_1944_MONOMER | -
MNXR1898_i: 2-phospho-D-glycerate hydro-lyase (phosphoenolpyruvate-forming) | H2O + phosphoenolpyruvate ⇌ 2-phospho-D-glycerate | intracellular | 4.2.1.11 | NMO_1128 or MetaCyc_GJMX_1122_MONOMER | -
MNXR4195_i: 2-Phospho-D-glycerate 2,3-phosphomutase | 3-phospho-D-glycerate ⇌ 2-phospho-D-glycerate | intracellular | 5.4.2.1, 5.4.2.4 | MetaCyc_GJMX_1420_MONOMER | -
MNXR4383_i: ATP:oxaloacetate carboxy-lyase (transphosphorylating;phosphoenolpyruvate-forming) | CO(2) + ADP + phosphoenolpyruvate ⇌ ATP + oxaloacetate | intracellular | 4.1.1.49 | NMO_0106 | -
MNXR55831_i: GTP:oxaloacetate carboxy-lyase (adding GTP;phosphoenolpyruvate-forming) | H(+) + oxaloacetate + GTP ⇌ CO(2) + GDP(2-) + phosphoenolpyruvate | intracellular | 4.1.1.32 | NMO_0106 | -
MNXR57656_i: ITP:oxaloacetate carboxy-lyase (adding ITP; phosphoenolpyruvate-forming) | H(+) + CO(2) + phosphoenolpyruvate + IDP ⇌ ITP(3-) + oxaloacetate | intracellular | 4.1.1.32, 4.1.1.49 | NMO_0106 | -
MNXR3215_i: (S)-Lactate:NAD+ oxidoreductase | H(+) + NADH(2-) + pyruvate ⇌ (S)-lactate + NAD(+) | intracellular | 1.1.1.27 | NMO_1217 | -
MNXR657_i: Acetaldehyde:NAD+ oxidoreductase | H2O + acetaldehyde + NAD(+) ⇌ 2 H(+) + NADH(2-) + acetate | intracellular | 1.17.1.4, 1.2.1.18, 1.2.1.19, 1.2.1.21, 1.2.1.22, 1.2.1.24, 1.2.1.28, 1.2.1.3, 1.2.1.31, 1.2.1.32, 1.2.1.36, 1.2.1.39, 1.2.1.41, 1.2.1.46, 1.2.1.47, 1.2.1.48, 1.2.1.5, 1.2.1.69, 1.2.1.8, 1.5.1.12 | MetaCyc_GJMX_1182_MONOMER | -
MNXR453_i: Acetate:CoA ligase (AMP-forming) | diphosphate(3-) + AMP + acetyl-CoA(4-) ⇌ CoA + acetate + ATP | intracellular | 6.2.1.1 | MetaCyc_GJMX_1112_MONOMER | -
MNXR39683_i: D-Fructose-1,6-bisphosphate 1-phosphohydrolase | H2O + D-fructofuranose 1,6-bisphosphate(4-) ⇌ beta-D-fructofuranose 6-phosphate(2-) + phosphate | intracellular | 3.1.3.11 | NMO_0962 or MetaCyc_GJMX_960_MONOMER | -
MNXR35757_i: alpha-D-Glucose 6-phosphate ketol-isomerase | beta-D-fructofuranose 6-phosphate(2-) ⇌ alpha-D-glucose 6-phosphate(2-) | intracellular | 5.3.1.9 | NMO_1230 or NMO_1707 or MetaCyc_GJMX_1220_MONOMER or MetaCyc_GJMX_1703_MONOMER | -
MNXR34277_i: alpha-D-Glucose 1-phosphate 1,6-phosphomutase | alpha-D-glucose 6-phosphate(2-) ⇌ alpha-D-glucose 1-phosphate(2-) | intracellular | 5.4.2.10, 5.4.2.2, 5.4.2.5, 5.4.2.6, 5.4.2.8 | NMO_0678 or MetaCyc_GJMX_1506_MONOMER | -
MNXR6501_i: alpha-D-Glucose 6-phosphate ketol-isomerase | alpha-D-glucose 6-phosphate(2-) ⇌ beta-D-glucose 6-phosphate(2-) | intracellular | 5.1.3.15, 5.3.1.9 | NMO_1230 or NMO_1707 | -
MNXR31472_i: D-glucose-6-phosphate aldose-ketose-isomerase | beta-D-fructofuranose 6-phosphate(2-) ⇌ beta-D-glucose 6-phosphate(2-) | intracellular | 5.3.1.9 | NMO_1230 or NMO_1707 or MetaCyc_GJMX_1220_MONOMER or MetaCyc_GJMX_1703_MONOMER | -
MNXR5673_i: ATP:beta-D-glucose 6-phosphotransferase | H(+) + beta-D-glucose 6-phosphate(2-) + ADP ⇌ beta-D-glucose + ATP | intracellular | 2.7.1.1, 2.7.1.2 | NMO_1232 or MetaCyc_GJMX_1222_MONOMER | -
MNXR6549_i: D-glucose 1-epimerase | beta-D-glucose ⇌ alpha-D-glucose | intracellular | 5.1.3.3 | NMO_1652 | -
MNXR14890_i: ATP:alpha-D-glucose 6-phosphotransferase | H(+) + alpha-D-glucose 6-phosphate(2-) + ADP ⇌ ATP + alpha-D-glucose | intracellular | 2.7.1.1, 2.7.1.2 | NMO_1232 | -
MNXR14892_i: alpha-D-Glucose 6-phosphate phosphohydrolase | H2O + alpha-D-glucose 6-phosphate(2-) ⇌ phosphate + alpha-D-glucose | intracellular | 3.1.3.9 | NMO_1232 | -
MNXR14977_i: Polyphosphate:D-glucose 6-phosphotransferase | an oligophosphate + alpha-D-glucose ⇌ an oligophosphate + alpha-D-glucose 6-phosphate(2-) | intracellular | 2.7.1.63 | NMO_1232 | -
MNXR14975_i: Polyphosphate:D-glucose 6-phosphotransferase | beta-D-glucose + an oligophosphate ⇌ an oligophosphate + beta-D-glucose 6-phosphate(2-) | intracellular | 2.7.1.63 | NMO_1232 | -
MNXR18585_i: ADP:D-glucose 6-phosphotransferase | H(+) + AMP + beta-D-glucose 6-phosphate(2-) ⇌ beta-D-glucose + ADP | intracellular | 2.7.1.147 | NMO_1232 | -
MNXR18584_i: ADP:D-glucose 6-phosphotransferase | H(+) + AMP + alpha-D-glucose 6-phosphate(2-) ⇌ ADP + alpha-D-glucose | intracellular | 2.7.1.147 | NMO_1232 | -
MNXR39694_i: ATP:D-fructose-6-phosphate 1-phosphotransferase | H(+) + D-fructofuranose 1,6-bisphosphate(4-) + ADP ⇌ ATP + beta-D-fructofuranose 6-phosphate(2-) | intracellular | 2.7.1.11 | NMO_0962 | -
MNXR39702_i: ADP:D-fructose-6-phosphate 1-phosphotransferase | H(+) + AMP + D-fructofuranose 1,6-bisphosphate(4-) ⇌ ADP + beta-D-fructofuranose 6-phosphate(2-) | intracellular | 2.7.1.146 | NMO_0962 | -
MNXR4189_i: ATP:3-phospho-D-glycerate 1-phosphotransferase | 3-phosphonato-D-glyceroyl phosphate(4-) + ADP ⇌ 3-phospho-D-glycerate + ATP | intracellular | 2.7.2.3 | NMO_0006 or MetaCyc_GJMX_7_MONOMER | -

Genes: NMO_0297, MetaCyc_GJMX_300_MONOMER, NMO_0428, NMO_1145, MetaCyc_GJMX_430_MONOMER, MetaCyc_GJMX_1139_MONOMER, NMO_1179, NMO_1387, NMO_1388, NMO_0844, NMO_0853, NMO_1180, NMO_1181, MetaCyc_GJMX_1172_MONOMER, NMO_1938, NMO_1148, NMO_0504, MetaCyc_GJMX_1944_MONOMER, NMO_1128, MetaCyc_GJMX_1122_MONOMER, NMO_0018, NMO_1833, MetaCyc_GJMX_19_MONOMER, MetaCyc_GJMX_1836_MONOMER, NMO_0281, MetaCyc_GJMX_284_MONOMER, NMO_0962, MetaCyc_GJMX_960_MONOMER, NMO_1230, NMO_1707, MetaCyc_GJMX_1220_MONOMER, MetaCyc_GJMX_1703_MONOMER, NMO_0678, MetaCyc_GJMX_1506_MONOMER, NMO_1232, MetaCyc_GJMX_1222_MONOMER, NMO_1652, NMO_0851, NMO_0852, NMO_0006, MetaCyc_GJMX_7_MONOMER, NMO_1217, NMO_0106, MetaCyc_GJMX_1112_MONOMER, MetaCyc_GJMX_1182_MONOMER, MetaCyc_GJMX_1420_MONOMER